Methionine Metabolism in an organism or community that the file does not name
Subsystem of iAB_RBC_283_20260219_2736 (ranaabarghout/kinGEMs), a genome-scale metabolic model of an organism or community that the file does not name. It holds 3 reactions and 4 genes.
The model file names no subsystems; reactions are grouped by the subsystem or pathway that their identifiers have in BiGG, VMH, KEGG or MetaCyc, so a group may be only a fragment of its pathway.

reaction | equation | compartment | EC | gene rule | PMID
METAT: Methionine adenosyltransferase | ATP + H2O + L-Methionine -> S-Adenosyl-L-methionine + Phosphate + Diphosphate | cytosol | 2.5.1.6 | Mat2ab1 or MAT1A or Mat2ab2 | -
BANDMT: Band membrane protein-methyltransferase | S-Adenosyl-L-methionine + Band membrane protein (universal, erythrocyte -> 2.1,3,4.1) -> S-Adenosyl-L-homocysteine + Band membrane protein (methylated, universal, erythrocyte -> 2.1,3,4.1) + H+ | cytosol | - | - | -
AHCi: Adenosylhomocysteinase | S-Adenosyl-L-homocysteine + H2O -> Adenosine + L-Homocysteine | cytosol | 3.3.1.1 | AHCY | -

Genes: AHCY, Mat2ab1, MAT1A, Mat2ab2